One subsystem of Path2Models BMID000000140506, a genome-scale metabolic model of Nakamurella multipartita (strain ATCC 700099 / DSM 44233 / JCM 9543 / Y-104): 27 reactions and 63 genes.
The model assigns no subsystems; reactions are grouped by the KEGG pathway of their KEGG reaction, so a group may be only a fragment of its pathway. Arrows are two-way because the pipeline did not curate directions.

1. (S)-3-Hydroxybutanoyl-CoA hydro-lyase, EC 4.2.1.-, 4.2.1.116, 4.2.1.17, 4.2.1.55
   H2O + crotonoyl-CoA(4-) <=> (S)-3-hydroxybutanoyl-CoA(4-)  (intracellular)
   Genes: Namu_0803 or MetaCyc_GHQL_818_MONOMER or MetaCyc_GHQL_888_MONOMER or MetaCyc_GHQL_894_MONOMER or MetaCyc_GHQL_2180_MONOMER or MetaCyc_GHQL_2321_MONOMER or MetaCyc_GHQL_2515_MONOMER or MetaCyc_GHQL_4912_MONOMER

2. (S)-3-Hydroxybutanoyl-CoA:NADP+ oxidoreductase, EC 1.1.1.157, 1.1.1.35
   H(+) + acetoacetyl-CoA(4-) + NADPH <=> (S)-3-hydroxybutanoyl-CoA(4-) + NADP(+)  (intracellular)
   Genes: Namu_0872 or Namu_2482

3. (S)-3-Hydroxybutanoyl-CoA:NAD+ oxidoreductase, EC 1.1.1.157, 1.1.1.211, 1.1.1.35
   H(+) + NADH(2-) + acetoacetyl-CoA(4-) <=> (S)-3-hydroxybutanoyl-CoA(4-) + NAD(+)  (intracellular)
   Genes: Namu_0872 or Namu_2482

4. (R)-3-Hydroxybutanoate:NAD+ oxidoreductase, EC 1.1.1.30
   (R)-3-hydroxybutanoate + NAD(+) <=> H(+) + NADH(2-) + acetoacetate  (intracellular)
   Genes: Namu_3917 or MetaCyc_GHQL_3944_MONOMER

5. (S)-3-hydroxy-3-methylglutaryl-CoA acetoacetate-lyase (acetyl-CoA-forming), EC 4.1.3.4
   acetoacetate + acetyl-CoA(4-) <=> (3S)-3-hydroxy-3-methylglutaryl-CoA(5-)  (intracellular)
   Genes: Namu_0348 or Namu_4266 or MetaCyc_GHQL_352_MONOMER

6. Acetoacetate:CoA ligase (AMP-forming), EC 6.2.1.16
   diphosphate(3-) + acetoacetyl-CoA(4-) + AMP <=> CoA + acetoacetate + ATP  (intracellular)
   Genes: Namu_0304 or Namu_2019

7. Succinate-semialdehyde:NAD+ oxidoreductase, EC 1.2.1.16, 1.2.1.24
   2 H(+) + NADH(2-) + succinate(2-) <=> 4-oxobutanoate + H2O + NAD(+)  (intracellular)
   Genes: Namu_2921 or Namu_4961 or MetaCyc_GHQL_5000_MONOMER

8. butanal:NAD+ oxidoreductase (CoA-acylating), EC 1.2.1.10, 1.2.1.57
   H(+) + NADH(2-) + butanoyl-CoA <=> butanal + CoA + NAD(+)  (intracellular)
   Genes: Namu_3211 or Namu_4082

9. R03544, EC 1.1.1.-
   H(+) + NADH(2-) + butanal <=> butan-1-ol + NAD(+)  (intracellular)

10. R03545, EC 1.1.1.-
   H(+) + butanal + NADPH <=> butan-1-ol + NADP(+)  (intracellular)

11. Succinate-semialdehyde:NADP+ oxidoreductase, EC 1.2.1.16, 1.2.1.79
   2 H(+) + succinate(2-) + NADPH <=> 4-oxobutanoate + H2O + NADP(+)  (intracellular)
   Genes: Namu_2921 or Namu_4961 or MetaCyc_GHQL_2950_MONOMER or MetaCyc_GHQL_5000_MONOMER

12. 4-aminobutanoate:2-oxoglutarate aminotransferase, EC 2.6.1.19
   4-oxobutanoate + L-glutamate <=> 4-aminobutanoate + 2-oxoglutarate  (intracellular)
   Genes: Namu_4960 or MetaCyc_GHQL_4999_MONOMER

13. L-glutamate 1-carboxy-lyase (4-aminobutanoate-forming), EC 4.1.1.15, 4.1.1.19
   H(+) + L-glutamate <=> CO(2) + 4-aminobutanoate  (intracellular)
   Genes: Namu_5339 or MetaCyc_GHQL_5380_MONOMER

14. 4-aminobutyrate transaminase (pyruvate dependent), EC 2.6.1.-, 2.6.1.96
   4-oxobutanoate + L-alanine zwitterion <=> 4-aminobutanoate + pyruvate  (intracellular)
   Genes: Namu_4960

15. pyruvate:pyruvate acetaldehydetransferase (decarboxylating), EC 2.2.1.6, 4.1.3.18
   H(+) + 2 pyruvate <=> CO(2) + 2-acetyllactate  (intracellular)
   Genes: Namu_1466 or Namu_1467 or Namu_2951 or MetaCyc_GHQL_1484_MONOMER

16. pyruvate:ferredoxin 2-oxidoreductase (CoA-acetylating), EC 1.2.7.-, 1.2.7.1
   H(+) + CO(2) + reduced ferredoxin + acetyl-CoA(4-) <=> CoA + oxidized ferredoxin + pyruvate  (intracellular)
   Genes: Namu_0113 or Namu_1087 or Namu_1088 or Namu_1089 or Namu_1360 or Namu_1865 or Namu_2054 or Namu_2115 or Namu_3208 or Namu_3320 or Namu_3433 or Namu_3434 or Namu_4108 or Namu_4110 or Namu_5309 or Namu_5310 or Namu_5311

17. Acetyl-CoA:formate C-acetyltransferase, EC 1.97.1.4, 2.3.1.54
   CoA + pyruvate <=> acetyl-CoA(4-) + formate  (intracellular)
   Genes: Namu_3208 or Namu_0113 or Namu_1087 or Namu_1088 or Namu_1089 or Namu_1360 or Namu_1865 or Namu_2054 or Namu_2115 or Namu_3320 or Namu_3433 or Namu_3434 or Namu_4108 or Namu_4110 or Namu_5309 or Namu_5310 or Namu_5311 or MetaCyc_GHQL_3236_MONOMER

18. Acetyl-CoA:acetyl-CoA C-acetyltransferase, EC 2.3.1.16, 2.3.1.9
   CoA + acetoacetyl-CoA(4-) <=> 2 acetyl-CoA(4-)  (intracellular)
   Genes: Namu_2198 or Namu_4654

19. Butanoyl-CoA:acetate CoA-transferase, EC 2.8.3.8
   acetyl-CoA(4-) + butyrate <=> butanoyl-CoA + acetate  (intracellular)
   Genes: MetaCyc_GHQL_1132_MONOMER

20. Butanoyl-CoA:oxygen 2-oxidoreductase, EC 1.3.3.6, 1.3.8.1, 1.3.8.7, 1.3.99.-, 1.3.99.2, 1.3.99.3
   H(+) + crotonoyl-CoA(4-) + FADH2 <=> H(+) + butanoyl-CoA + FAD  (intracellular)
   Genes: Namu_2477

21. Butanoyl-CoA:(acceptor) 2,3-oxidoreductase, EC 1.3.1.44, 1.3.8.1, 1.3.99.2
   H(+) + NADH(2-) + crotonoyl-CoA(4-) <=> butanoyl-CoA + NAD(+)  (intracellular)
   Genes: Namu_2477

22. (R,R)-Butane-2,3-diol:NAD+ oxidoreductase, EC 1.1.1.4
   H(+) + NADH(2-) + (R)-acetoin <=> (R,R)-butane-2,3-diol + NAD(+)  (intracellular)
   Genes: Namu_1091 or Namu_1092

23. (R)-Acetoin:NAD+ oxidoreductase, EC 1.1.1.303, 1.1.1.4, 1.1.1.5
   H(+) + NADH(2-) + butane-2,3-dione <=> (R)-acetoin + NAD(+)  (intracellular)
   Genes: Namu_1091 or Namu_1092

24. R04254, EC 2.3.1.-
   CoA + poly(3-hydroxybutyrate) <=> (R)-3-hydroxybutanoyl-CoA(4-)  (intracellular)
   Genes: Namu_4720 or Namu_4877

25. (3R)-3-Hydroxybutanoyl-CoA hydro-lyase, EC 1.1.1.36, 4.2.1.55
   H2O + crotonoyl-CoA(4-) <=> (R)-3-hydroxybutanoyl-CoA(4-)  (intracellular)

26. Succinate:ubiquinone oxidoreductase, EC 1.3.5.1
   succinate(2-) + Ubiquinone <=> Ubiquinol + fumarate(2-)  (intracellular)
   Genes: Namu_1308 or Namu_1309 or Namu_1310 or Namu_1311 or Namu_4026 or Namu_4027

27. Maleate cis-trans-isomerase, EC 5.2.1.1
   fumarate(2-) <=> maleate(2-)  (intracellular)

Genes: Namu_0803, MetaCyc_GHQL_818_MONOMER, MetaCyc_GHQL_888_MONOMER, MetaCyc_GHQL_894_MONOMER, MetaCyc_GHQL_2180_MONOMER, MetaCyc_GHQL_2321_MONOMER, MetaCyc_GHQL_2515_MONOMER, MetaCyc_GHQL_4912_MONOMER, Namu_2477, Namu_2198, Namu_4654, Namu_0348, Namu_4266, MetaCyc_GHQL_352_MONOMER, Namu_3917, MetaCyc_GHQL_3944_MONOMER, Namu_2921, Namu_4961, MetaCyc_GHQL_5000_MONOMER, MetaCyc_GHQL_2950_MONOMER, Namu_4960, MetaCyc_GHQL_4999_MONOMER, Namu_5339, MetaCyc_GHQL_5380_MONOMER, Namu_1466, Namu_1467, Namu_2951, MetaCyc_GHQL_1484_MONOMER, Namu_0872, Namu_2482, Namu_3208, Namu_0113, Namu_1087, Namu_1088, Namu_1089, Namu_1360, Namu_1865, Namu_2054, Namu_2115, Namu_3320, Namu_3433, Namu_3434, Namu_4108, Namu_4110, Namu_5309, Namu_5310, Namu_5311, MetaCyc_GHQL_3236_MONOMER, Namu_0304, Namu_2019, Namu_4720, Namu_4877, Namu_3211, Namu_4082, Namu_1091, Namu_1092, Namu_1308, Namu_1309, Namu_1310, Namu_1311, Namu_4026, Namu_4027, MetaCyc_GHQL_1132_MONOMER

Subsystem: Butanoate metabolism